One subsystem of Lactobacillus paracasei subsp. paracasei Lpp230 (Tjmoutinho/Lactobacillus), a genome-scale metabolic model of Lacticaseibacillus paracasei subsp. paracasei Lpp230: 8 reactions and 6 genes.
The model file names no subsystems; reactions are grouped by the subsystem or pathway that their identifiers have in BiGG, VMH, KEGG or MetaCyc, so a group may be only a fragment of its pathway.

reaction | equation | compartment | EC | gene rule | PMID
Acetyl-L,L-diaminopimelate aminotransferase | 2-Oxoglutarate + N-acetyl-LL-2,6-diaminopimelate ⇌ L-Glutamate + L-2-Acetamido-6-oxopimelate | cytosol | 2.6.1.- | 1256219_._3_._peg_._1090 or 1256219_._3_._peg_._2892 | -
Acetyl-CoA:L-2,3,4,5-tetrahydrodipicolinate N2-acetyltransferase | H2O + Acetyl-CoA + tetrahydrodipicolinate ⇌ CoA + L-2-Acetamido-6-oxopimelate | cytosol | 2.3.1.89 | 1256219_._3_._peg_._2669 | -
N6-Acetyl-LL-2,6-diaminoheptanedioate amidohydrolase | H2O + N-acetyl-LL-2,6-diaminopimelate ⇌ Acetate + LL-2,6-Diaminopimelate | cytosol | 3.5.1.47 | 1256219_._3_._peg_._2670 | -
LL-2,6-Diaminoheptanedioate 2-epimerase | LL-2,6-Diaminopimelate ⇌ meso-2,6-Diaminopimelate | cytosol | 5.1.1.7 | 1256219_._3_._peg_._2666 | -
meso-2,6-diaminoheptanedioate carboxy-lyase (L-lysine-forming) | H+ + meso-2,6-Diaminopimelate ⇌ CO2 + L-Lysine | cytosol | 4.1.1.20 | 1256219_._3_._peg_._2668 | -
UDP-N-acetylmuramoyl-L-alanyl-D-glutamate:(L)-meso-2,6-diaminoheptanedioate gamma-ligase (ADP-forming) | ATP + meso-2,6-Diaminopimelate + UDP-N-acetylmuramoyl-L-alanyl-D-glutamate → ADP + Phosphate + H+ + UDP-N-acetylmuramoyl-L-alanyl-D-gamma-glutamyl-meso-2-6-diaminopimelate | cytosol | 6.3.2.13 | - | -
UDP-N-acetylmuramoyl-L-alanyl-D-glutamyl-meso-2,6-diaminoheptanedioate:D-alanyl-D-alanine ligase(ADP-forming) | ATP + Ala-Ala + UDP-N-acetylmuramoyl-L-alanyl-D-gamma-glutamyl-meso-2-6-diaminopimelate → ADP + Phosphate + H+ + UDP-N-acetylmuramoyl-L-alanyl-D-glutamyl-6-carboxy-L-lysyl-D-alanyl- D-alanine | cytosol | 6.3.2.10, 6.3.2.15 | - | -
rxn03012 | L-2-Amino-6-oxopimelate → H2O + H+ + tetrahydrodipicolinate | cytosol | 3.5.99.- | - | -

Genes: 1256219_._3_._peg_._1090, 1256219_._3_._peg_._2892, 1256219_._3_._peg_._2669, 1256219_._3_._peg_._2666, 1256219_._3_._peg_._2670, 1256219_._3_._peg_._2668

Subsystem: Lysine biosynthesis